SRR9205979.asm1 (Gibbons-Lab/2021_microbiome_course_data): Murein Biosynthesis
Organism: an organism or community that the file does not name
9 reactions and 5 genes.
The model file names no subsystems; reactions are grouped by the subsystem or pathway that their identifiers have in BiGG, VMH, KEGG or MetaCyc, so a group may be only a fragment of its pathway.

reaction | equation | compartment | EC | gene rule | PMID
MDDCP4pp: Murein D,D-carboxypeptidase (murein5p4p) (periplasm) | H2O + Two linked disacharide pentapeptide and tetrapeptide murein units (uncrosslinked, middle of chain) → D-Alanine + Two linked disacharide tetrapeptide murein units (uncrosslinked, middle of chain) | periplasm | 3.4.16.4 | - | -
MPTG: Murein polymerizing transglycosylase | 2 Undecaprenyl-diphospho-N-acetylmuramoyl-(N-acetylglucosamine)-L-ala-D-glu-meso-2,6-diaminopimeloyl-D-ala-D-ala [cytosol] → 2 H+ [cytosol] + Two linked disacharide pentapeptide murein units (uncrosslinked, middle of chain) [periplasm] + 2 Undecaprenyl diphosphate [cytosol] | several | - | k141_0_11 or k141_26_22 or k141_51_334 or (k141_0_11 and k141_26_22) or (k141_0_11 and k141_51_334) | -
MCTP1App: Murein crosslinking transpeptidase 1A:(A2pm->D-ala) (periplasm) | Two linked disacharide pentapeptide murein units (uncrosslinked, middle of chain) → D-Alanine + Two disacharide linked murein units, pentapeptide crosslinked tetrapeptide (A2pm->D-ala) (middle of chain) | periplasm | - | k141_0_10 or k141_43_181 or k141_51_334 or (k141_43_181 and k141_51_334) | -
MLDCP1App: Murein L,D-carboxypeptidase (murein5px4p) (periplasm) | H2O + Two disacharide linked murein units, pentapeptide crosslinked tetrapeptide (A2pm->D-ala) (middle of chain) → D-Alanyl-D-alanine + Two disacharide linked murein units, tripeptide crosslinked tetrapeptide (A2pm->D-ala) (middle of chain) | periplasm | 3.4.17.13 | - | -
MCTP1Bpp: Murein crosslinking transpeptidase 1B:(A2pm->A2pm) (periplasm) | Two linked disacharide pentapeptide murein units (uncrosslinked, middle of chain) → D-Alanyl-D-alanine + Two disacharide linked murein units, pentapeptide corsslinked tripeptide (A2pm->A2pm) (middle of chain) | periplasm | - | k141_0_10 or k141_43_181 or k141_51_334 | -
MLDCP3App: Murein L,D-carboxypeptidase (murein5px3p) (periplasm) | H2O + Two disacharide linked murein units, pentapeptide corsslinked tripeptide (A2pm->A2pm) (middle of chain) → D-Alanyl-D-alanine + Two disacharide linked murein units, tripeptide crosslinked tripeptide (A2pm->A2pm) (middle of chain) | periplasm | 3.4.17.13 | - | -
MPTG2: Murein polymerizing transglycosylase 2 (three linked units) | Two linked disacharide pentapeptide murein units (uncrosslinked, middle of chain) [periplasm] + Undecaprenyl-diphospho-N-acetylmuramoyl-(N-acetylglucosamine)-L-ala-D-glu-meso-2,6-diaminopimeloyl-D-ala-D-ala [cytosol] → H+ [cytosol] + Three linked disacharide pentapeptide murein units (uncrosslinked, middle of chain) [periplasm] + Undecaprenyl diphosphate [cytosol] | several | - | k141_0_11 or k141_26_22 or k141_51_334 or (k141_0_11 and k141_26_22) or (k141_0_11 and k141_51_334) | -
MCTP2App: Murein crosslinking transpeptidase 1A:(A2pm->D-ala) (periplasm) | Three linked disacharide pentapeptide murein units (uncrosslinked, middle of chain) → 2 D-Alanine + Three disacharide linked murein units (pentapeptide crosslinked tetrapeptide (A2pm->D-ala) tetrapeptide corsslinked tetrapeptide (A2pm->D-ala)) (middle of chain) | periplasm | - | k141_0_10 or k141_43_181 or k141_51_334 or (k141_43_181 and k141_51_334) | -
MDDCP2pp: Murein D,D-carboxypeptidase (murein5px4px4p) (periplasm) | H2O + Three disacharide linked murein units (pentapeptide crosslinked tetrapeptide (A2pm->D-ala) tetrapeptide corsslinked tetrapeptide (A2pm->D-ala)) (middle of chain) → D-Alanine + Three disacharide linked murein units (tetrapeptide crosslinked tetrapeptide (A2pm->D-ala) & tetrapeptide corsslinked tetrapeptide (A2pm->D-ala)) (middle of chain) | periplasm | 3.4.16.4 | - | -

Genes: k141_0_10, k141_43_181, k141_51_334, k141_0_11, k141_26_22